Pathway: Biosynthesis of nucleotide sugars - Proteus mirabilis HI4320
KEGG pathway pmr01250
Organism: Proteus mirabilis HI4320 (Prokaryotes > Bacteria > Enterobacteria > Proteus)
The steps and any description are KEGG's general ones. This genome's genes are matched to them by orthology.
Class: Pathway map

UDP-MurNAc biosynthesis, Fru-6P => UDP-MurNAc (module M00995, complete in this genome):
(1) D-Fructose 6-phosphate => D-Glucosamine 6-phosphate. L-Glutamine + D-Fructose 6-phosphate <=> L-Glutamate + D-Glucosamine 6-phosphate (R00768, EC 2.6.1.16). Catalysed by glutamine---fructose-6-phosphate transaminase (isomerizing): glmS (PMI3067).
(2) D-Glucosamine 6-phosphate => alpha-D-Glucosamine 1-phosphate. alpha-D-Glucosamine 1-phosphate <=> D-Glucosamine 6-phosphate (R02060, EC 5.4.2.10). Catalysed by phosphoglucosamine mutase: glmM (PMI3414).
(3) alpha-D-Glucosamine 1-phosphate => N-Acetyl-alpha-D-glucosamine 1-phosphate. Acetyl-CoA + alpha-D-Glucosamine 1-phosphate <=> CoA + N-Acetyl-alpha-D-glucosamine 1-phosphate (R05332, EC 2.3.1.157). Catalysed by bifunctional UDP-N-acetylglucosamine pyrophosphorylase / glucosamine-1-phosphate N-acetyltransferase: glmU (PMI3066).
(4) N-Acetyl-alpha-D-glucosamine 1-phosphate => UDP-N-acetyl-alpha-D-glucosamine. UTP + N-Acetyl-alpha-D-glucosamine 1-phosphate <=> Diphosphate + UDP-N-acetyl-alpha-D-glucosamine (R00416, EC 2.7.7.23). Catalysed by bifunctional UDP-N-acetylglucosamine pyrophosphorylase / glucosamine-1-phosphate N-acetyltransferase: glmU.
(5) UDP-N-acetyl-alpha-D-glucosamine => UDP-N-acetyl-3-(1-carboxyvinyl)-D-glucosamine. Phosphoenolpyruvate + UDP-N-acetyl-alpha-D-glucosamine <=> UDP-N-acetyl-3-(1-carboxyvinyl)-D-glucosamine + Orthophosphate (R00660, EC 2.5.1.7). Catalysed by UDP-N-acetylglucosamine 1-carboxyvinyltransferase: murA (PMI3661).
(6) UDP-N-acetyl-3-(1-carboxyvinyl)-D-glucosamine => UDP-N-acetylmuramate. UDP-N-acetylmuramate + NAD+ <=> UDP-N-acetyl-3-(1-carboxyvinyl)-D-glucosamine + NADH + H+ (R03191, EC 1.3.1.98). Catalysed by UDP-N-acetylmuramate dehydrogenase: murB (PMI3248). Alternatively: UDP-N-acetylmuramate + NADP+ <=> UDP-N-acetyl-3-(1-carboxyvinyl)-D-glucosamine + NADPH + H+ (R03192, EC 1.3.1.98). Catalysed by UDP-N-acetylmuramate dehydrogenase: murB.

ADP-LDmanHep biosynthesis, sedoheptulose-7P => ADP-LDmanHep (module M00064, complete in this genome):
(1) Sedoheptulose 7-phosphate <=> D-glycero-beta-D-manno-Heptose 7-phosphate (R05645, EC 5.3.1.28). Catalysed by D-sedoheptulose 7-phosphate isomerase: gmhA (PMI0349).
(2) D-glycero-beta-D-manno-Heptose 7-phosphate => D-glycero-beta-D-manno-Heptose 1,7-bisphosphate. ATP + D-glycero-beta-D-manno-Heptose 7-phosphate <=> ADP + D-glycero-beta-D-manno-Heptose 1,7-bisphosphate (R05646, EC 2.7.1.167). Catalysed by D-beta-D-heptose 7-phosphate kinase / D-beta-D-heptose 1-phosphate adenosyltransferase: rfaE (PMI2358).
(3) D-glycero-beta-D-manno-Heptose 1,7-bisphosphate => D-glycero-beta-D-manno-Heptose 1-phosphate. D-glycero-beta-D-manno-Heptose 1,7-bisphosphate + H2O <=> D-glycero-beta-D-manno-Heptose 1-phosphate + Orthophosphate (R05647, EC 3.1.3.82). Catalysed by D-glycero-D-manno-heptose 1,7-bisphosphate phosphatase: gmhB (PMI2258).
(4) D-glycero-beta-D-manno-Heptose 1-phosphate => ADP-D-glycero-beta-D-manno-heptose. ATP + D-glycero-beta-D-manno-Heptose 1-phosphate <=> Diphosphate + ADP-D-glycero-beta-D-manno-heptose (R05644, EC 2.7.7.70). Catalysed by D-beta-D-heptose 7-phosphate kinase / D-beta-D-heptose 1-phosphate adenosyltransferase: rfaE.
(5) ADP-D-glycero-beta-D-manno-heptose <=> ADP-L-glycero-beta-D-manno-heptose (R05176, EC 5.1.3.20). Catalysed by ADP-L-glycero-D-manno-heptose 6-epimerase: waaD (PMI3176).

CMP-KDO biosynthesis, ribulose-5P => CMP-KDO (module M00063, complete in this genome):
(1) D-Ribulose 5-phosphate => D-Arabinose 5-phosphate. D-Arabinose 5-phosphate <=> D-Ribulose 5-phosphate (R01530, EC 5.3.1.13). Catalysed by arabinose-5-phosphate isomerase: kdsD (PMI3653).
(2) D-Arabinose 5-phosphate => 3-Deoxy-D-manno-octulosonate 8-phosphate. 3-Deoxy-D-manno-octulosonate 8-phosphate + Orthophosphate <=> Phosphoenolpyruvate + D-Arabinose 5-phosphate + H2O (R03254, EC 2.5.1.55). Catalysed by 2-dehydro-3-deoxyphosphooctonate aldolase (KDO 8-P synthase): kdsA (PMI1090).
(3) 3-Deoxy-D-manno-octulosonate 8-phosphate => 3-Deoxy-D-manno-octulosonate. 3-Deoxy-D-manno-octulosonate 8-phosphate + H2O <=> 3-Deoxy-D-manno-octulosonate + Orthophosphate (R03350, EC 3.1.3.45). Catalysed by 3-deoxy-D-manno-octulosonate 8-phosphate phosphatase (KDO 8-P phosphatase): kdsC (PMI3652).
(4) 3-Deoxy-D-manno-octulosonate => CMP-3-deoxy-D-manno-octulosonate. CTP + 3-Deoxy-D-manno-octulosonate <=> Diphosphate + CMP-3-deoxy-D-manno-octulosonate (R03351, EC 2.7.7.38). Catalysed by 3-deoxy-manno-octulosonate cytidylyltransferase (CMP-KDO synthetase): kdsB (PMI0722).

Und-P-alpha-L-Ara4N biosynthesis, UDP-Glc => UDP-L-Ara4FN => Und-P-alpha-L-Ara4N (module M00761, complete in this genome):
(1) UDP-glucose => UDP-glucuronate. UDP-glucose + H2O + 2 NAD+ <=> UDP-glucuronate + 2 NADH + 2 H+ (R00286, EC 1.1.1.22). Catalysed by UDPglucose 6-dehydrogenase: ugd (PMI3189).
(2) UDP-glucuronate => UDP-L-Ara4O. UDP-glucuronate + NAD+ <=> UDP-L-Ara4O + CO2 + NADH + H+ (R07658, EC 1.1.1.305). Catalysed by UDP-4-amino-4-deoxy-L-arabinose formyltransferase / UDP-glucuronic acid dehydrogenase (UDP-4-keto-hexauronic acid decarboxylating): arnA (PMI1045).
(3) UDP-L-Ara4O => UDP-L-Ara4N. UDP-L-Ara4O + L-Glutamate <=> UDP-L-Ara4N + 2-Oxoglutarate (R07659, EC 2.6.1.87). Catalysed by UDP-4-amino-4-deoxy-L-arabinose-oxoglutarate aminotransferase: arnB (PMI1043).
(4) UDP-L-Ara4N => UDP-L-Ara4FN. 10-Formyltetrahydrofolate + UDP-L-Ara4N <=> Tetrahydrofolate + UDP-L-Ara4FN (R07660, EC 2.1.2.13). Catalysed by UDP-4-amino-4-deoxy-L-arabinose formyltransferase / UDP-glucuronic acid dehydrogenase (UDP-4-keto-hexauronic acid decarboxylating): arnA.
(5) UDP-L-Ara4FN => Undecaprenyl phosphate alpha-L-Ara4FN. UDP-L-Ara4FN + di-trans,poly-cis-Undecaprenyl phosphate <=> Undecaprenyl phosphate alpha-L-Ara4FN + UDP (R07661, EC 2.4.2.53). Catalysed by undecaprenyl-phosphate 4-deoxy-4-formamido-L-arabinose transferase: arnC (PMI1044).
(6) Undecaprenyl phosphate alpha-L-Ara4FN => Undecaprenyl phosphate alpha-L-Ara4N. Undecaprenyl phosphate alpha-L-Ara4FN + H2O <=> Undecaprenyl phosphate alpha-L-Ara4N + Formate (R07662, EC 3.5.1.-). Catalysed by undecaprenyl phosphate-alpha-L-ara4FN deformylase: PMI1046.

dTDP-D-Fuc4NAc biosynthesis, Glc-1P => dTDP-D-Fuc4NAc (module M01025, complete in this genome):
(1) D-Glucose 1-phosphate => dTDP-glucose. dTTP + D-Glucose 1-phosphate <=> Diphosphate + dTDP-glucose (R02328, EC 2.7.7.24). Catalysed by glucose-1-phosphate thymidylyltransferase: rffH (PMI3321).
(2) dTDP-glucose => dTDP-4-oxo-6-deoxy-D-glucose. dTDP-glucose <=> dTDP-4-oxo-6-deoxy-D-glucose + H2O (R06513, EC 4.2.1.46). Catalysed by dTDP-glucose 4,6-dehydratase: rffG (PMI3320).
(3) dTDP-4-oxo-6-deoxy-D-glucose => dTDP-4-amino-4,6-dideoxy-D-galactose. dTDP-4-amino-4,6-dideoxy-D-galactose + 2-Oxoglutarate <=> dTDP-4-oxo-6-deoxy-D-glucose + L-Glutamate (R04438, EC 2.6.1.59). Catalysed by dTDP-4-amino-4,6-dideoxygalactose transaminase: rffA (PMI3323).
(4) dTDP-4-amino-4,6-dideoxy-D-galactose => dTDP-4-acetamido-4,6-dideoxy-alpha-D-galactose. Acetyl-CoA + dTDP-4-amino-4,6-dideoxy-D-galactose <=> CoA + dTDP-4-acetamido-4,6-dideoxy-alpha-D-galactose (R10142, EC 2.3.1.210). Catalysed by dTDP-4-amino-4,6-dideoxy-D-galactose acyltransferase: rffC (PMI3322).

UDP-Gal biosynthesis, Gal => UDP-Gal (module M00554, complete in this genome):
(1) alpha-D-Galactose => alpha-D-Galactose 1-phosphate. ATP + alpha-D-Galactose <=> ADP + alpha-D-Galactose 1-phosphate (R01092, EC 2.7.1.6). Catalysed by galactokinase: galK (PMI1949).
(2) alpha-D-Galactose 1-phosphate => UDP-alpha-D-galactose. UDP-glucose + alpha-D-Galactose 1-phosphate <=> D-Glucose 1-phosphate + UDP-alpha-D-galactose (R00955, EC 2.7.7.12). Catalysed by UDPglucose--hexose-1-phosphate uridylyltransferase: galT (PMI1950).

UDP-ManNAcA biosynthesis, UDP-GlcNAc => UDP-ManNAcA (module M01014, complete in this genome):
(1) UDP-N-acetyl-alpha-D-glucosamine <=> UDP-N-acetyl-D-mannosamine (R00420, EC 5.1.3.14). Catalysed by UDP-N-acetylglucosamine 2-epimerase (non-hydrolysing): rffE (PMI3318).
(2) UDP-N-acetyl-D-mannosamine => UDP-N-acetyl-D-mannosaminouronate. UDP-N-acetyl-D-mannosamine + 2 NAD+ + H2O <=> UDP-N-acetyl-D-mannosaminouronate + 2 NADH + 2 H+ (R03317, EC 1.1.1.336). Catalysed by UDP-N-acetyl-D-mannosaminuronic acid dehydrogenase: rffD (PMI3319).

UDP-Glc biosynthesis, Glc => UDP-Glc (module M00549, partly present):
(1) alpha-D-Glucose => alpha-D-Glucose 6-phosphate. Reaction R01786 or R02189. No gene is listed for this step.
(2) alpha-D-Glucose 6-phosphate => D-Glucose 1-phosphate. D-Glucose 1-phosphate <=> alpha-D-Glucose 6-phosphate (R00959, EC 5.4.2.2). Catalysed by phosphoglucomutase: pgm (PMI0548).
(3) D-Glucose 1-phosphate => UDP-glucose. UTP + D-Glucose 1-phosphate <=> Diphosphate + UDP-glucose (R00289, EC 2.7.7.9). Catalysed by UTP--glucose-1-phosphate uridylyltransferase: galU (PMI1490), galU (PMI3102).

GDP-DDmanHep biosynthesis, sedoheptulose-7P => GDP-DDmanHep (module M01028, partly present):
(1) Sedoheptulose 7-phosphate <=> D-glycero-alpha-D-manno-Heptose 7-phosphate (R09769, EC 5.3.1.28). Catalysed by D-sedoheptulose 7-phosphate isomerase: gmhA.
(2) D-glycero-alpha-D-manno-Heptose 7-phosphate => D-glycero-alpha-D-manno-Heptose 1,7-bisphosphate. Reaction R09770. No gene is listed for this step.
(3) D-glycero-alpha-D-manno-Heptose 1,7-bisphosphate => D-glycero-alpha-D-manno-Heptose 1-phosphate. D-glycero-alpha-D-manno-Heptose 1,7-bisphosphate + H2O <=> D-glycero-alpha-D-manno-Heptose 1-phosphate + Orthophosphate (R09771, EC 3.1.3.83). Catalysed by D-glycero-D-manno-heptose 1,7-bisphosphate phosphatase: gmhB.
(4) D-glycero-alpha-D-manno-Heptose 1-phosphate => GDP-D-glycero-alpha-D-manno-heptose. Reaction R09772. No gene is listed for this step.

Further reactions:
  1,6-Anhydro-N-acetyl-beta-muramate => N-Acetylmuramic acid 6-phosphate. ATP + 1,6-Anhydro-N-acetyl-beta-muramate + H2O <=> ADP + N-Acetylmuramic acid 6-phosphate (R12755, EC 2.7.1.170). Catalysed by anhydro-N-acetylmuramic acid kinase: PMI1388.
  N-Acetyl-D-glucosamine => N-Acetyl-D-glucosamine 6-phosphate. ATP + N-Acetyl-D-glucosamine <=> ADP + N-Acetyl-D-glucosamine 6-phosphate (R01201, EC 2.7.1.59). Catalysed by N-acetylglucosamine kinase: PMI3095.
  UDP-glucuronate <=> UDP-D-galacturonate (R01385, EC 5.1.3.6). Catalysed by UDP-glucuronate 4-epimerase: wbnF (PMI1489), wbnF (PMI3188).
  UDP-glucose <=> UDP-alpha-D-galactose (R00291, EC 5.1.3.2). Catalysed by UDP-glucose 4-epimerase: galE (PMI1951).
  alpha-D-Glucose 6-phosphate <=> D-Fructose 6-phosphate (R13199, EC 5.3.1.9). Catalysed by glucose-6-phosphate isomerase: pgi (PMI2754).
  D-Fructose => D-Fructose 6-phosphate. ATP + D-Fructose <=> ADP + D-Fructose 6-phosphate (R00760, EC 2.7.1.4). Catalysed by fructokinase: cscK (PMI2189).

Modules complete in this genome:
  CMP-KDO biosynthesis, ribulose-5P => CMP-KDO (M00063)
  ADP-LDmanHep biosynthesis, sedoheptulose-7P => ADP-LDmanHep (M00064)
  Und-P-alpha-L-Ara4N biosynthesis, UDP-Glc => UDP-L-Ara4FN => Und-P-alpha-L-Ara4N (M00761)
  UDP-Gal biosynthesis, Gal => UDP-Gal (M00554)
  UDP-GlcNAc biosynthesis, prokaryotes, Fru-6P => UDP-GlcNAc (M00909)
  UDP-MurNAc biosynthesis, Fru-6P => UDP-MurNAc (M00995)
  UDP-GlcA/GalA biosynthesis, UDP-Glc => UDP-GlcA => UDP-GalA (M00999)
  UDP-ManNAcA biosynthesis, UDP-GlcNAc => UDP-ManNAcA (M01014)
  dTDP-D-Fuc4NAc biosynthesis, Glc-1P => dTDP-D-Fuc4NAc (M01025)
